Cardiolipin Biosynthesis CL(i-13:0/i-13:0/a-25:0/i-17:0) (SMP0057307, PW058228)

Organism: Homo sapiens
Category: Disease

Summary
Cardiolipin (CL) is an important component of the inner mitochondrial membrane where it constitutes about 20% of the total lipid composition. It is essential for the optimal function of numerous enzymes that are involved in mitochondrial energy metabolism. (Wikipedia) Cardiolipin biosynthesis occurs mainly in the mitochondria, but there also exists an alternative synthesis route for CDP-diacylglycerol that takes place in the endoplasmic reticulum. This second route may supplement this pathway. All membrane-localized enzymes are coloured dark green in the image. First, dihydroxyacetone phosphate (or glycerone phosphate) from glycolysis is used by the cytosolic enzyme glycerol-3-phosphate dehydrogenase [NAD(+)] to synthesize sn-glycerol 3-phosphate. Second, the mitochondrial outer membrane enzyme glycerol-3-phosphate acyltransferase esterifies an acyl-group to the sn-1 position of sn-glycerol 3-phosphate to form 1-acyl-sn-glycerol 3-phosphate (lysophosphatidic acid or LPA). Third, the enzyme 1-acyl-sn-glycerol-3-phosphate acyltransferase converts LPA into phosphatidic acid (PA or 1,2-diacyl-sn-glycerol 3-phosphate) by esterifying an acyl-group to the sn-2 position of the glycerol backbone. PA is then transferred to the inner mitochondrial membrane to continue cardiolipin synthesis. Fourth, magnesium-dependent phosphatidate cytidylyltransferase catalyzes the conversion of PA into CDP-diacylglycerol. Fifth, CDP-diacylglycerol--glycerol-3-phosphate 3-phosphatidyltransferase synthesizes phosphatidylglycerophosphate (PGP). Sixth, phosphatidylglycerophosphatase and protein-tyrosine phosphatase dephosphorylates PGP to form phosphatidylglycerol (PG). Last, cardiolipin synthase catalyzes the synthesis of cardiolipin by transferring a phosphatidyl group from a second CDP-diacylglycerol to PG. It requires a divalent metal cation cofactor. Newly synthesized cardiolipins undergo remodeling, a process carried out by the enzyme tafazzin. A mutated tafazzin gene disrupts this post-synthetic remodeling and causes Barth syndrome (BTHS), an X-linked human disease (PMID: 16973164). BTHS patients seem to lack acyl specificity and consequently, many potential cardiolipin species can exist (PMID: 16226238).

Reactions and transport
1. NADH + Dihydroxyacetone phosphate + Hydrogen Ion => NAD + Glycerol 3-phosphate; enzyme: Glycerol-3-phosphate dehydrogenase [NAD(+)], cytoplasmic (GPD1)
2. Isotridecanoyl-CoA + Glycerol 3-phosphate => Coenzyme A + LPA(i-13:0/0:0); enzyme: Glycerol-3-phosphate acyltransferase 1, mitochondrial (GPAM)
3. LPA(i-13:0/0:0) + Isotridecanoyl-CoA => Coenzyme A + PA(i-13:0/i-13:0); enzyme: 1-acyl-sn-glycerol-3-phosphate acyltransferase epsilon (AGPAT5)
4. Cytidine triphosphate + PA(i-13:0/i-13:0) => CDP-DG(i-13:0/i-13:0) + Pyrophosphate; enzyme: Phosphatidate cytidylyltransferase 2 (CDS2); EC 2.7.7.41
5. CDP-DG(i-13:0/i-13:0) + Glycerol 3-phosphate => Cytidine monophosphate + PGP(i-13:0/i-13:0); enzyme: CDP-diacylglycerol--glycerol-3-phosphate 3-phosphatidyltransferase, mitochondrial (PGS1); EC 2.7.8.5
6. Water + PGP(i-13:0/i-13:0) => Phosphate + PG(i-13:0/i-13:0); enzyme: Phosphatidylglycerophosphatase and protein-tyrosine phosphatase 1 (PTPMT1)
7. CDP-DG(a-25:0/i-17:0) + PG(i-13:0/i-13:0) => Cytidine monophosphate + CL(i-13:0/i-13:0/a-25:0/i-17:0); enzyme: Cardiolipin synthase (CRLS1)

Linked pathways
Glycolysis via Dihydroxyacetone phosphate

Proteins
Phosphatidate cytidylyltransferase 2 (CDS2, O95674); Cardiolipin synthase (CRLS1, Q9UJA2); CDP-diacylglycerol--glycerol-3-phosphate 3-phosphatidyltransferase, mitochondrial (PGS1, Q32NB8); Glycerol-3-phosphate acyltransferase 1, mitochondrial (GPAM, Q9HCL2); Glycerol-3-phosphate dehydrogenase [NAD(+)], cytoplasmic (GPD1, P21695); Phosphatidylglycerophosphatase and protein-tyrosine phosphatase 1 (PTPMT1, Q8WUK0); 1-acyl-sn-glycerol-3-phosphate acyltransferase epsilon (AGPAT5, Q9NUQ2)

Metabolites
CDP-DG(a-25:0/i-17:0); CDP-DG(i-13:0/i-13:0); CL(i-13:0/i-13:0/a-25:0/i-17:0); Coenzyme A; Cytidine monophosphate; Cytidine triphosphate; Dihydroxyacetone phosphate; Glycerol 3-phosphate; Hydrogen Ion; Isotridecanoyl-CoA; LPA(i-13:0/0:0); NAD; NADH; PA(i-13:0/i-13:0); PG(i-13:0/i-13:0); PGP(i-13:0/i-13:0); Phosphate; Pyrophosphate; Water

References
PMID 16678169, PMID 21173190, PMID 22409430, PMID 18238778, PMID 16460752, PMID 24549054, PMID 7772607, PMID 14702039, PMID 17974005